KG1 (YunliEricHsieh/IMIC): Reactions with no subsystem
Organism: an organism or community that the file does not name
123 reactions and 139 genes.

1. FACOAL160(ISO) (rxn05250_c0), EC 6.2.1.3
   ATP + CoA + fa6 => PPi + AMP + fa6coa  (cytosol)
   Genes: gene-HLX43_07665 and gene-HLX43_05125 and gene-HLX43_09250 and gene-HLX43_03580
   MetaNetX MNXR134818

2. DNA replication (rxn13783_c0)
   => DNA replication  (cytosol)
   Genes: gene-HLX43_02690 or (gene-HLX43_12670 and gene-HLX43_00980 and gene-HLX43_01965 and gene-HLX43_10465 and gene-HLX43_05350 and gene-HLX43_05835 and gene-HLX43_01970 and gene-HLX43_01995 and gene-HLX43_12170 and gene-HLX43_01990 and gene-HLX43_07830 and gene-HLX43_15970 and gene-HLX43_08100 and gene-HLX43_09130 and gene-HLX43_09165) or gene-HLX43_12880
   MetaNetX MNXR137716

3. GramPositiveBiomass auto biomass (bio1_biomass)
   0.409331 Glycine + 0.00719528 Siroheme + 0.267561 L-Alanine + 0.00719528 Sulfate + 0.00719528 CoA + 0.00719528 fe3 + 0.00719528 Calomide + 0.00719528 Heme + 0.00719528 ACP + 0.261005 L-Glutamate + 0.0819482 L-Histidine + 0.00719528 10-Formyltetrahydrofolate + 0.00719528 Co2+ + 41.257 H+ + 0.113498 L-Methionine + RNA transcription + 0.00309563 tcam + 0.0251172 Phosphatidylglycerol dioctadecanoyl + Protein biosynthesis + 0.014324 TTP + 0.00719528 Zn2+ + 0.193398 L-Arginine + 0.056954 L-Cysteine + 0.00719528 BIOT + 0.00719528 NADP + 0.307716 L-Valine + 0.261005 L-Glutamine + 0.00719528 Cl- + 0.0125503 dGTP + 0.00309563 Bactoprenyl diphosphate + 0.00719528 Pyridoxal phosphate + 0.00309563 Stearoyllipoteichoic acid (n=24), linked, unsubstituted + 0.186842 L-Threonine + 0.00719528 Fe2+ + 0.00719528 Mn2+ + 0.176189 L-Phenylalanine + 0.00719528 Ca2+ + 0.00719528 5-Methyltetrahydrofolate + 0.00309563 Stearoyllipoteichoic acid (n=24), linked, glucose substituted + 0.00309563 glycerol teichoic acid (n=45), linked, D-ala substituted + 0.00719528 NAD + 41.2914 ATP + 0.014324 dATP + 0.00719528 GSH + 0.00309563 glycerol teichoic acid (n=45), linked, unsubstituted + 0.0261242 CTP + 0.00719528 Ubiquinone-8 + 0.148326 L-Asparagine + 0.00719528 Tetrahydrofolate + 0.216753 L-Serine + 0.00719528 FMN + 0.00719528 Cu2+ + 0.0424026 GTP + 0.00719528 TPP + 0.0125503 dCTP + 0.00309563 glycerol teichoic acid (n=45), linked, glucose substituted + 0.00719528 2-Demethylmenaquinone 8 + 0.0251172 phosphatidylethanolamine dioctadecanoyl + 0.148326 L-Aspartate + 0.00309563 Peptidoglycan polymer (n subunits) + 0.323695 L-Lysine + DNA replication + 0.34746 L-Leucine + 0.0251172 Stearoylcardiolipin (B. subtilis) + 0.00719528 Spermidine + 0.00719528 K+ + 0.00719528 S-Adenosyl-L-methionine + 0.0544956 L-Tryptophan + 0.00719528 Riboflavin + 0.11104 L-Tyrosine + 0.161028 L-Proline + 0.00309563 Stearoyllipoteichoic acid (n=24), linked, D-alanine substituted + 0.00719528 FAD + 0.00719528 UDP-N-acetylglucosamine + 0.00719528 Putrescine + 0.00719528 Menaquinone 8 + 0.00309563 Stearoyllipoteichoic acid (n=24), linked, N-acetyl-D-glucosamine + 0.00719528 Mg + 0.0282247 UTP + 0.270429 L-Isoleucine => 0.0123825 Peptidoglycan polymer (n-1 subunits) + 41.257 ADP + 0.184895 PPi + 0.00719528 apo-ACP + 0.00719528 Cobinamide + 0.00719528 Dimethylbenzimidazole + 41.2498 Phosphate + 45.354 H2O + Biomass  (cytosol)

4. Teichoic acid (glucose substituted) export (rxn10195_c0), EC 3.6.3.40
   Prenol-45n teichoic acid-glucose substituted + Peptidoglycan polymer (n-1 subunits) <=> H+ + Undecaprenylphosphate + glycerol teichoic acid (n=45), linked, glucose substituted  (cytosol)
   Genes: gene-HLX43_03170 and gene-HLX43_03945
   MetaNetX MNXR136196

5. Teichoic acid (unsubstituted) export (rxn10194_c0), EC 3.6.3.40
   Prenol-45n teichoic acid + Peptidoglycan polymer (n-1 subunits) <=> H+ + Undecaprenylphosphate + glycerol teichoic acid (n=45), linked, unsubstituted  (cytosol)
   Genes: gene-HLX43_03945 and gene-HLX43_03170
   MetaNetX MNXR136195

6. Teichoic acid (D-alanine substituted) export (rxn10196_c0), EC 3.6.3.40
   Prenol-45n teichoic acid-alanine substituted + Peptidoglycan polymer (n-1 subunits) <=> H+ + Undecaprenylphosphate + glycerol teichoic acid (n=45), linked, D-ala substituted  (cytosol)
   Genes: gene-HLX43_03945 and gene-HLX43_03170
   MetaNetX MNXR136197

7. Peptidoglycan subunit synthesis (rxn10199_c0)
   Undecaprenyl-diphospho-N-acetylmuramoyl--N-acetylglucosamine-L-ala-D-glu-meso-2-6-diaminopimeloyl-D-ala-D-ala + Peptidoglycan polymer (n-1 subunits) <=> Bactoprenyl diphosphate + Peptidoglycan polymer (n subunits)  (cytosol)
   Genes: gene-HLX43_09525
   MetaNetX MNXR136199

8. isohexadecanoyl-CDPdiacylglycerol-serine O-phosphatidyltransferase (rxn10231_c0), EC 2.7.8.8
   L-Serine + CDP-1,2-diisohexadecanoylglycerol => CMP + 2 H+ + Diisohexadecanoylphosphatidylserine  (cytosol)
   Genes: gene-HLX43_06270
   MetaNetX MNXR136227

9. anteisopentadecanoyl-UDP-glucosyltransferase (monoglucosyl) (rxn10287_c0)
   UDP-glucose + 1,2-Dianteisopentadecanoyl-sn-glycerol <=> UDP + Monoglucosyl-1,2 dianteisopentadecanoylglycerol  (cytosol)
   Genes: gene-HLX43_14235 and gene-HLX43_04230
   MetaNetX MNXR136283

10. anteisopentadecanoyl-UDP-glucosyltransferase (diglucosyl) (rxn10278_c0)
   UDP-glucose + Monoglucosyl-1,2 dianteisopentadecanoylglycerol <=> UDP + Diglucosyl-1,2 dianteisopentadecanoylglycerol  (cytosol)
   Genes: gene-HLX43_14235 and gene-HLX43_04230
   MetaNetX MNXR136274

11. anteisopentadecanoyl-lipoteichoic acid synthesis (n=24), linked, unsubstituted (rxn10296_c0), EC 2.7.8.12
   24 CDPglycerol + Diglucosyl-1,2 dianteisopentadecanoylglycerol <=> 24 CMP + 24 H+ + Anteisopentadecanoyllipoteichoic acid (n=24), linked, unsubstituted  (cytosol)
   Genes: gene-HLX43_03940
   MetaNetX MNXR136292

12. anteisopentadecanoyl-lipoteichoic acid synthesis (n=24), linked, N-acetylglucosamine substituted (rxn10314_c0), EC 2.7.8.-
   24 UDP-N-acetylglucosamine + Anteisopentadecanoyllipoteichoic acid (n=24), linked, unsubstituted <=> 24 UDP + Anteisopentadecanoyllipoteichoic acid (n=24), linked, N-acetyl-D-glucosamine  (cytosol)
   Genes: gene-HLX43_09460
   MetaNetX MNXR136310

13. isopentadecanoyl-CDPdiacylglycerol:sn-glycerol-3-phosphate 3-phosphatidyltransferase (rxn10262_c0), EC 2.7.8.5
   Glycerol-3-phosphate + CDP-1,2-diisopentadecanoylglycerol <=> CMP + Diisopentadecanoylphosphatidylglycerophosphate  (cytosol)
   Genes: gene-HLX43_00485
   MetaNetX MNXR136258

14. 15-methyl-trans-hexa-dec-2-enoyl-ACP:NAD+ oxidoreductase (A-specific) (rxn05444_c0), EC 1.3.1.0
   NADH + H+ + 15-methyl-trans-hexa-dec-2-enoyl-ACP => NAD + 15-methyl-hexa-decanoyl-ACP  (cytosol)
   Genes: gene-HLX43_09645
   MetaNetX MNXR134941

15. 12-methyl-3-hydroxy-tetra-decanoyl-ACP hydro-lyase (rxn05377_c0), EC 4.2.1.0
   12-methyl-3-hydroxy-tetra-decanoyl-ACP <=> H2O + 12-methyl-trans-tetra-dec-2-enoyl-ACP  (cytosol)
   Genes: gene-HLX43_05360
   MetaNetX MNXR134874

16. 12-methyl-trans-tetra-dec-2-enoyl-ACP:NAD+ oxidoreductase (A-specific) (rxn05437_c0), EC 1.3.1.0
   NADH + H+ + 12-methyl-trans-tetra-dec-2-enoyl-ACP => NAD + 12-methyl-tetra-decanoyl-ACP  (cytosol)
   Genes: gene-HLX43_09645
   MetaNetX MNXR134934

17. isotetradecanoyl-CDPdiacylglycerol-serine O-phosphatidyltransferase (rxn10228_c0), EC 2.7.8.8
   L-Serine + CDP-1,2-diisotetradecanoylglycerol => CMP + 2 H+ + Diisotetradecanoylphosphatidylserine  (cytosol)
   Genes: gene-HLX43_06270
   MetaNetX MNXR136224

18. Methyltransferase (rxn11944_c0), EC 2.1.1.-
   S-Adenosyl-L-methionine + Tetrahydropteroyltri-L-glutamate => S-Adenosyl-homocysteine + H+ + 5-Methyltetrahydropteroyltri-L-glutamate  (cytosol)
   Genes: gene-HLX43_10390
   MetaNetX MNXR136766

19. Gly-Phe aminopeptidase (rxn12846_c0), EC 3.4.11.2
   H2O + Gly-Phe <=> Glycine + L-Phenylalanine  (cytosol)
   Genes: gene-HLX43_14645 or (gene-HLX43_03595 and gene-HLX43_09050 and gene-HLX43_07575)
   MetaNetX MNXR100357

20. aminopeptidase (rxn12641_c0), EC 3.4.13.18
   H2O + L-alanylglycine <=> Glycine + L-Alanine  (cytosol)
   Genes: gene-HLX43_14645 or (gene-HLX43_03595 and gene-HLX43_09050 and gene-HLX43_07575)
   Rhea 36468; MetaNetX MNXR123346

21. Gly-Try aminopeptidase (rxn12847_c0), EC 3.4.11.2
   H2O + Gly-Tyr <=> Glycine + L-Tyrosine  (cytosol)
   Genes: gene-HLX43_14645 or (gene-HLX43_03595 and gene-HLX43_09050 and gene-HLX43_07575)
   MetaNetX MNXR129847

22. aminopeptidase (rxn12646_c0), EC 3.4.13.18
   H2O + Gly-Gln <=> Glycine + L-Glutamine  (cytosol)
   Genes: gene-HLX43_14645 or (gene-HLX43_03595 and gene-HLX43_09050 and gene-HLX43_07575)
   Rhea 37316; MetaNetX MNXR123351

23. Gly-Cys aminopeptidase (rxn12844_c0), EC 3.4.11.2
   H2O + Gly-Cys <=> Glycine + L-Cysteine  (cytosol)
   Genes: gene-HLX43_14645 or (gene-HLX43_03595 and gene-HLX43_09050 and gene-HLX43_07575)
   MetaNetX MNXR137157

24. Gly-Leu aminopeptidase (rxn12845_c0), EC 3.4.11.2
   H2O + Gly-Leu <=> Glycine + L-Leucine  (cytosol)
   Genes: gene-HLX43_14645 or (gene-HLX43_03595 and gene-HLX43_09050 and gene-HLX43_07575)
   MetaNetX MNXR100349

25. aminopeptidase (rxn12635_c0), EC 3.4.13.18
   H2O + Gly-Met <=> Glycine + L-Methionine  (cytosol)
   Genes: gene-HLX43_14645 or (gene-HLX43_03595 and gene-HLX43_09050 and gene-HLX43_07575)
   Rhea 37324; MetaNetX MNXR123343

26. methionyl aminopeptidase (rxn12645_c0)
   H2O + gly-asn-L <=> Glycine + L-Asparagine  (cytosol)
   Genes: gene-HLX43_14645 or (gene-HLX43_03595 and gene-HLX43_09050 and gene-HLX43_07575)
   MetaNetX MNXR137145

27. methionyl aminopeptidase (rxn12636_c0)
   H2O + H+ + met-L-ala-L <=> L-Alanine + L-Methionine  (cytosol)
   Genes: gene-HLX43_14645 or (gene-HLX43_03595 and gene-HLX43_09050 and gene-HLX43_07575)
   MetaNetX MNXR137141

28. methionyl aminopeptidase (rxn12644_c0)
   H2O + ala-L-Thr-L <=> L-Alanine + L-Threonine  (cytosol)
   Genes: gene-HLX43_14645 or (gene-HLX43_03595 and gene-HLX43_09050 and gene-HLX43_07575)
   MetaNetX MNXR137144

29. aminopeptidase (rxn12639_c0), EC 3.4.13.18
   H2O + Ala-Gln <=> L-Alanine + L-Glutamine  (cytosol)
   Genes: gene-HLX43_14645 or (gene-HLX43_03595 and gene-HLX43_09050 and gene-HLX43_07575)
   Rhea 37276; MetaNetX MNXR123345

30. methionyl aminopeptidase (rxn12640_c0)
   H2O + ala-L-glu-L <=> L-Glutamate + L-Alanine  (cytosol)
   Genes: gene-HLX43_14645 or (gene-HLX43_03595 and gene-HLX43_09050 and gene-HLX43_07575)
   MetaNetX MNXR137143

31. 10-Formyltetrahydrofolate:L-glutamate ligase (ADP-forming) (rxn01210_c0), EC 6.3.2.12, 6.3.2.17
   ATP + L-Glutamate + 10-Formyltetrahydrofolate => ADP + Phosphate + H+ + 10-Formyl-THF-L-glutamate  (cytosol)
   Genes: gene-HLX43_13185
   KEGG R01654; MetaNetX MNXR141897, MNXR139056

32. gamma-glutamyltranspeptidase family protein (rxn02792_c0), EC 2.3.2.2
   L-Glutamate + H+ + L-3-Cyanoalanine => H2O + CO2 + gamma-Glutamyl-3-aminopropiononitrile  (cytosol)
   Genes: gene-HLX43_00795
   MetaNetX MNXR105362

33. aminopeptidase (rxn12633_c0), EC 3.4.13.18
   H2O + ala-L-asp-L <=> L-Alanine + L-Aspartate  (cytosol)
   Genes: gene-HLX43_14645 or (gene-HLX43_03595 and gene-HLX43_09050 and gene-HLX43_07575)
   Rhea 37268; MetaNetX MNXR123344

34. aminopeptidase (rxn12642_c0), EC 3.4.13.18
   H2O + Ala-His <=> L-Alanine + L-Histidine  (cytosol)
   Genes: gene-HLX43_14645 or (gene-HLX43_03595 and gene-HLX43_09050 and gene-HLX43_07575)
   Rhea 37284; MetaNetX MNXR123347, MNXR142490

35. 7-methyl-3-hydroxy-octanoyl-ACP hydro-lyase (rxn05390_c0), EC 4.2.1.0
   7-methyl-3-hydroxy-octanoyl-ACP <=> H2O + 7-methyl-trans-oct-2-enoyl-ACP  (cytosol)
   Genes: gene-HLX43_05360
   MetaNetX MNXR134887

36. 7-methyl-trans-oct-2-enoyl-ACP:NAD+ oxidoreductase (A-specific) (rxn05440_c0), EC 1.3.1.0
   NADH + H+ + 7-methyl-trans-oct-2-enoyl-ACP => NAD + 7-methyl-octanoyl-ACP  (cytosol)
   Genes: gene-HLX43_09645
   MetaNetX MNXR134937

37. anteisopentadecanoyl-CDPdiacylglycerol-serine O-phosphatidyltransferase (rxn10230_c0), EC 2.7.8.8
   L-Serine + CDP-1,2-dianteisopentadecanoylglycerol => CMP + 2 H+ + Dianteisopentadecanoylphosphatidylserine  (cytosol)
   Genes: gene-HLX43_06270
   MetaNetX MNXR136226

38. anteisoheptadecanoyl-UDP-glucosyltransferase (monoglucosyl) (rxn10284_c0)
   UDP-glucose + 1,2-Dianteisoheptadecanoyl-sn-glycerol <=> UDP + Monoglucosyl-1,2 dianteisoheptadecanoylglycerol  (cytosol)
   Genes: gene-HLX43_14235 and gene-HLX43_04230
   MetaNetX MNXR136280

39. anteisoheptadecanoyl-UDP-glucosyltransferase (diglucosyl) (rxn10275_c0)
   UDP-glucose + Monoglucosyl-1,2 dianteisoheptadecanoylglycerol <=> UDP + Diglucosyl-1,2 dianteisoheptadecanoylglycerol  (cytosol)
   Genes: gene-HLX43_14235 and gene-HLX43_04230
   MetaNetX MNXR136271

40. anteisoheptadecanoyl-lipoteichoic acid synthesis (n=24), linked, unsubstituted (rxn10293_c0), EC 2.7.8.12
   24 CDPglycerol + Diglucosyl-1,2 dianteisoheptadecanoylglycerol <=> 24 CMP + 24 H+ + Anteisoheptadecanoyllipoteichoic acid (n=24), linked, unsubstituted  (cytosol)
   Genes: gene-HLX43_03940
   MetaNetX MNXR136289

41. NAD kinase (dTTP) (rxn10060_c0), EC 2.7.1.23
   NAD + TTP => NADP + H+ + dTDP  (cytosol)
   Genes: gene-HLX43_09630
   MetaNetX MNXR142368

42. methionyl aminopeptidase (rxn12638_c0)
   H2O + gly-pro-L => Glycine + L-Proline  (cytosol)
   Genes: gene-HLX43_14645 or (gene-HLX43_03595 and gene-HLX43_09050 and gene-HLX43_07575)
   MetaNetX MNXR137142

43. FACOAL150(anteiso) (rxn05248_c0), EC 6.2.1.3
   ATP + CoA + fa4 => PPi + AMP + fa4coa  (cytosol)
   Genes: gene-HLX43_07665 and gene-HLX43_09250 and gene-HLX43_05125 and gene-HLX43_03580
   MetaNetX MNXR134816

44. anteisopentadecanoyl-CDPdiacylglycerol:sn-glycerol-3-phosphate 3-phosphatidyltransferase (rxn10263_c0), EC 2.7.8.5
   Glycerol-3-phosphate + CDP-1,2-dianteisopentadecanoylglycerol <=> CMP + Dianteisopentadecanoylphosphatidylglycerophosphate  (cytosol)
   Genes: gene-HLX43_00485
   MetaNetX MNXR136259

45. 8-methyl-trans-dec-2-enoyl-ACP:NAD+ oxidoreductase (A-specific) (rxn05435_c0), EC 1.3.1.0
   NADH + H+ + 8-methyl-trans-dec-2-enoyl-ACP => NAD + 8-methyl-decanoyl-ACP  (cytosol)
   Genes: gene-HLX43_09645
   MetaNetX MNXR134932

46. 14-methyl-trans-pentadec-2-enoyl-ACP:NAD+ oxidoreductase (A-specific) (rxn05450_c0), EC 1.3.1.0
   NADH + H+ + 14-methyl-trans-pentadec-2-enoyl-ACP => NAD + 14-methyl-pentadecanoyl-ACP  (cytosol)
   Genes: gene-HLX43_09645
   MetaNetX MNXR134947

47. Acetyl-CoA:carbon-dioxide ligase (ADP-forming) (rxn06673_c0), EC 6.4.1.2
   Acetyl-CoA + Carboxybiotin-carboxyl-carrier protein => Malonyl-CoA + Holo-[carboxylase]  (cytosol)
   Genes: gene-HLX43_16055
   Rhea 54731; KEGG R04386; MetaNetX MNXR95220

48. 10-methyl-trans-undec-2-enoyl-ACP:NAD+ oxidoreductase (A-specific) (rxn05448_c0), EC 1.3.1.0
   NADH + H+ + 10-methyl-trans-undec-2-enoyl-ACP => NAD + 10-methyl-undecanoyl-ACP  (cytosol)
   Genes: gene-HLX43_09645
   MetaNetX MNXR134945

49. 6-methyl-trans-hept-2-enoyl-ACP:NAD+ oxidoreductase (A-specific) (rxn05446_c0), EC 1.3.1.0
   NADH + H+ + 6-methyl-trans-hept-2-enoyl-ACP => NAD + 6-methyl-heptanoyl-ACP  (cytosol)
   Genes: gene-HLX43_09645
   MetaNetX MNXR134943

50. 6-methyl-3-hydroxy-octanoyl-ACP hydro-lyase (rxn05365_c0), EC 4.2.1.0
   6-methyl-3-hydroxy-octanoyl-ACP <=> H2O + 6-methyl-trans-oct-2-enoyl-ACP  (cytosol)
   Genes: gene-HLX43_05360
   MetaNetX MNXR134862

51. 6-methyl-trans-oct-2-enoyl-ACP:NAD+ oxidoreductase (A-specific) (rxn05434_c0), EC 1.3.1.0
   NADH + H+ + 6-methyl-trans-oct-2-enoyl-ACP => NAD + 6-methyl-octanoyl-ACP  (cytosol)
   Genes: gene-HLX43_09645
   MetaNetX MNXR134931

52. Isomaltose 6-alpha-D-glucanohydrolase (rxn01259_c0), EC 3.2.1.10
   H2O + Brachiose => 2 D-Glucose  (cytosol)
   Genes: gene-HLX43_00700
   MetaNetX MNXR101625

53. RNA transcription (rxn13784_c0)
   => RNA transcription  (cytosol)
   Genes: gene-HLX43_02685 and gene-HLX43_02005 and gene-HLX43_02925 and gene-HLX43_14250 and gene-HLX43_02930 and gene-HLX43_07525 and gene-HLX43_08105 and gene-HLX43_01575
   MetaNetX MNXR137717

54. isotetradecanoyl-UDP-glucosyltransferase (monoglucosyl) (rxn10285_c0)
   UDP-glucose + 1,2-Diisotetradecanoyl-sn-glycerol <=> UDP + Monoglucosyl-1,2 diisotetradecanoylglycerol  (cytosol)
   Genes: gene-HLX43_14235 and gene-HLX43_04230
   MetaNetX MNXR136281

55. isotetradecanoyl-UDP-glucosyltransferase (diglucosyl) (rxn10276_c0)
   UDP-glucose + Monoglucosyl-1,2 diisotetradecanoylglycerol <=> UDP + Diglucosyl-1,2 diisotetradecanoylglycerol  (cytosol)
   Genes: gene-HLX43_14235 and gene-HLX43_04230
   MetaNetX MNXR136272

56. isotetradecanoyl-lipoteichoic acid synthesis (n=24), linked, unsubstituted (rxn10294_c0), EC 2.7.8.12
   24 CDPglycerol + Diglucosyl-1,2 diisotetradecanoylglycerol <=> 24 CMP + 24 H+ + Isotetradecanoyllipoteichoic acid (n=24), linked, unsubstituted  (cytosol)
   Genes: gene-HLX43_03940
   MetaNetX MNXR136290

57. isotetradecanoyl-lipoteichoic acid synthesis (n=24), linked, N-acetylglucosamine substituted (rxn10312_c0), EC 2.7.8.-
   24 UDP-N-acetylglucosamine + Isotetradecanoyllipoteichoic acid (n=24), linked, unsubstituted <=> 24 UDP + Isotetradecanoyllipoteichoic acid (n=24), linked, N-acetyl-D-glucosamine  (cytosol)
   Genes: gene-HLX43_09460
   MetaNetX MNXR136308

58. isohexadecanoyl-CDPdiacylglycerol:sn-glycerol-3-phosphate 3-phosphatidyltransferase (rxn10264_c0), EC 2.7.8.5
   Glycerol-3-phosphate + CDP-1,2-diisohexadecanoylglycerol <=> CMP + Diisohexadecanoylphosphatidylglycerophosphate  (cytosol)
   Genes: gene-HLX43_00485
   MetaNetX MNXR136260

59. anteisoheptadecanoyl-CDPdiacylglycerol-serine O-phosphatidyltransferase (rxn10227_c0), EC 2.7.8.8
   L-Serine + CDP-1,2-dianteisoheptadecanoylglycerol => CMP + 2 H+ + Dianteisoheptadecanoylphosphatidylserine  (cytosol)
   Genes: gene-HLX43_06270
   MetaNetX MNXR136223

60. Ferrocytochrome-c:oxygen oxidoreductase (rxn00058_c0), EC 1.7.2.1, 1.9.3.1
   O2 + 4 H+ + 4 Cytochrome c2+ => 2 H2O + 4 Cytochrome c3+  (cytosol)
   Genes: gene-HLX43_14500 or gene-HLX43_13135 or gene-HLX43_14495
   Rhea 11439; KEGG R00081; MetaNetX MNXR138955

61. aldehyde dehydrogenase (aminoacetaldehyde, NAD) (rxn05735_c0)
   H2O + NAD + Aminoacetaldehyde => NADH + Glycine + 2 H+  (cytosol)
   Genes: gene-HLX43_00435 and gene-HLX43_05895
   Rhea 16186; MetaNetX MNXR95752

62. aminopeptidase (rxn12643_c0), EC 3.4.13.18
   H2O + Ala-Leu => L-Alanine + L-Leucine  (cytosol)
   Genes: gene-HLX43_14645 or (gene-HLX43_03595 and gene-HLX43_09050 and gene-HLX43_07575)
   Rhea 37292; MetaNetX MNXR123348

63. FACOAL170(anteiso) (rxn05251_c0), EC 6.2.1.3
   ATP + CoA + fa12 => PPi + AMP + fa12coa  (cytosol)
   Genes: gene-HLX43_07665 and gene-HLX43_09250 and gene-HLX43_05125 and gene-HLX43_03580
   MetaNetX MNXR134819

64. Protein biosynthesis (rxn13782_c0)
   => Protein biosynthesis  (cytosol)
   Genes: gene-HLX43_02195 or (gene-HLX43_07555 and gene-HLX43_02000 and gene-HLX43_01585 and gene-HLX43_01615 and gene-HLX43_01610 and gene-HLX43_13190 and gene-HLX43_01650 and gene-HLX43_01680 and gene-HLX43_07560 and gene-HLX43_01580 and gene-HLX43_01660 and gene-HLX43_06390 and gene-HLX43_09125 and gene-HLX43_02200 and gene-HLX43_14075 and gene-HLX43_01695 and gene-HLX43_15740 and gene-HLX43_02335 and gene-HLX43_01570 and gene-HLX43_01665 and gene-HLX43_12995 and gene-HLX43_12075 and gene-HLX43_01690 and gene-HLX43_10925 and gene-HLX43_03685 and gene-HLX43_00970 and gene-HLX43_01685 and gene-HLX43_05270 and gene-HLX43_01540 and gene-HLX43_00955 and gene-HLX43_01625 and gene-HLX43_02225 and gene-HLX43_12825 and gene-HLX43_15990 and gene-HLX43_13875 and gene-HLX43_01545 and gene-HLX43_02795 and gene-HLX43_02900 and gene-HLX43_01645 and gene-HLX43_12800 and gene-HLX43_13095 and gene-HLX43_01635 and gene-HLX43_00125 and gene-HLX43_01145 and gene-HLX43_14920 and gene-HLX43_10565 and gene-HLX43_03695 and gene-HLX43_01675 and gene-HLX43_03690 and gene-HLX43_01620 and gene-HLX43_07535 and gene-HLX43_01590 and gene-HLX43_02250 and gene-HLX43_01640 and gene-HLX43_08975 and gene-HLX43_02205 and gene-HLX43_02260 and gene-HLX43_01655 and gene-HLX43_02510 and gene-HLX43_01670 and gene-HLX43_15575 and gene-HLX43_00115 and gene-HLX43_07540 and gene-HLX43_10470 and gene-HLX43_02630 and gene-HLX43_01630) or gene-HLX43_00245 or gene-HLX43_07530 or gene-HLX43_02210
   MetaNetX MNXR137715

65. stearoyl-UDP-glucosyltransferase (monoglucosyl) (rxn10282_c0)
   UDP-glucose + 1,2-Diacyl-sn-glycerol dioctadecanoyl <=> UDP + Monoglucosyl-1,2 distearoylglycerol  (cytosol)
   Genes: gene-HLX43_14235 and gene-HLX43_04230
   MetaNetX MNXR136278

66. stearoyl-UDP-glucosyltransferase (diglucosyl) (rxn10273_c0)
   UDP-glucose + Monoglucosyl-1,2 distearoylglycerol <=> UDP + Diglucosyl-1,2 distearoylglycerol  (cytosol)
   Genes: gene-HLX43_14235 and gene-HLX43_04230
   MetaNetX MNXR136269

67. stearoyl-lipoteichoic acid synthesis (n=24), linked, unsubstituted (rxn10291_c0), EC 2.7.8.12
   24 CDPglycerol + Diglucosyl-1,2 distearoylglycerol <=> 24 CMP + 24 H+ + Stearoyllipoteichoic acid (n=24), linked, unsubstituted  (cytosol)
   Genes: gene-HLX43_03940
   MetaNetX MNXR136287

68. stearoyl-lipoteichoic acid synthesis (n=24), linked, N-acetylglucosamine substituted (rxn10309_c0), EC 2.7.8.-
   24 UDP-N-acetylglucosamine + Stearoyllipoteichoic acid (n=24), linked, unsubstituted <=> 24 UDP + Stearoyllipoteichoic acid (n=24), linked, N-acetyl-D-glucosamine  (cytosol)
   Genes: gene-HLX43_09460
   MetaNetX MNXR136305

69. dTDP-6-deoxy-L-mannose:NADP+ 4-oxidoreductase (rxn03269_c0), EC 1.1.1.133
   NADP + GDP-L-rhamnose <=> NADPH + H+ + GDP-4-oxo-L-rhamnose  (cytosol)
   Genes: gene-HLX43_02155
   MetaNetX MNXR134473

70. NADH:hydrogen-peroxide oxidoreductase (rxn00066_c0), EC 1.11.1.1
   NADH + H2O2 + H+ => 2 H2O + NAD  (cytosol)
   Genes: gene-HLX43_06280 or gene-HLX43_06285
   Rhea 18512; KEGG R00090; MetaNetX MNXR101879

71. isoheptadecanoyl-UDP-glucosyltransferase (monoglucosyl) (rxn10283_c0)
   UDP-glucose + 1,2-Diisoheptadecanoyl-sn-glycerol <=> UDP + Monoglucosyl-1,2 diisoheptadecanoylglycerol  (cytosol)
   Genes: gene-HLX43_14235 and gene-HLX43_04230
   MetaNetX MNXR136279

72. isoheptadecanoyl-UDP-glucosyltransferase (diglucosyl) (rxn10274_c0)
   UDP-glucose + Monoglucosyl-1,2 diisoheptadecanoylglycerol <=> UDP + Diglucosyl-1,2 diisoheptadecanoylglycerol  (cytosol)
   Genes: gene-HLX43_14235 and gene-HLX43_04230
   MetaNetX MNXR136270

73. isoheptadecanoyl-lipoteichoic acid synthesis (n=24), linked, unsubstituted (rxn10292_c0), EC 2.7.8.12
   24 CDPglycerol + Diglucosyl-1,2 diisoheptadecanoylglycerol <=> 24 CMP + 24 H+ + Isoheptadecanoyllipoteichoic acid (n=24), linked, unsubstituted  (cytosol)
   Genes: gene-HLX43_03940
   MetaNetX MNXR136288

74. 11-methyl-trans-dodec-2-enoyl-ACP:NAD+ oxidoreductase (A-specific) (rxn05442_c0), EC 1.3.1.0
   NADH + H+ + 11-methyl-trans-dodec-2-enoyl-ACP => NAD + 11-methyl-dodecanoyl-ACP  (cytosol)
   Genes: gene-HLX43_09645
   MetaNetX MNXR134939

75. 13-methyl-3-hydroxy-tetra-decanoyl-ACP hydro-lyase (rxn05402_c0), EC 4.2.1.0
   13-methyl-3-hydroxy-tetra-decanoyl-ACP <=> H2O + 13-methyl-trans-tetra-dec-2-enoyl-ACP  (cytosol)
   Genes: gene-HLX43_05360
   MetaNetX MNXR134899

76. 13-methyl-trans-tetra-dec-2-enoyl-ACP:NAD+ oxidoreductase (A-specific) (rxn05443_c0), EC 1.3.1.0
   NADH + H+ + 13-methyl-trans-tetra-dec-2-enoyl-ACP => NAD + 13-methyl-tetra-decanoyl-ACP  (cytosol)
   Genes: gene-HLX43_09645
   MetaNetX MNXR134940

77. 3-Oxooctodecanoyl-ACP:malonyl-[acyl-carrier-protein] C-acyltransferase (decarboxylating) (rxn05460_c0), EC 2.3.1.0
   hexadecanoyl-acp + Malonyl-acyl-carrierprotein- => CO2 + ACP + 3-Oxooctodecanoyl-ACP  (cytosol)
   Genes: gene-HLX43_04695 and gene-HLX43_00360
   MetaNetX MNXR134955

78. 3-Hydroxyoctodecanoyl-ACP:NADP+ oxidoreductase (rxn05461_c0), EC 1.1.1.0
   NADPH + H+ + 3-Oxooctodecanoyl-ACP <=> NADP + 3-Hydroxyoctodecanoyl-ACP  (cytosol)
   Genes: gene-HLX43_08115
   MetaNetX MNXR134956

79. trans-Octodec-2-enoyl-ACP hydro-lyase (rxn05462_c0), EC 4.2.1.0
   3-Hydroxyoctodecanoyl-ACP <=> H2O + trans-Octodec-2-enoyl-ACP  (cytosol)
   Genes: gene-HLX43_05360
   MetaNetX MNXR134957

80. Octodecanoyl-ACP:NADP+ oxidoreductase (A-specific) (rxn05463_c0), EC 1.3.1.0
   NADPH + H+ + trans-Octodec-2-enoyl-ACP => NADP + Octodecanoyl-ACP  (cytosol)
   Genes: gene-HLX43_01325
   MetaNetX MNXR134958

81. rxn04132 (rxn04132_c0)
   H2O + 5-Hydroxyisourate => CO2 + H+ + (R)-Allantoin  (cytosol)
   KEGG R06063; MetaNetX MNXR110012

82. 9-methyl-3-hydroxy-decanoyl-ACP hydro-lyase (rxn05394_c0), EC 4.2.1.0
   9-methyl-3-hydroxy-decanoyl-ACP <=> H2O + 9-methyl-trans-dec-2-enoyl-ACP  (cytosol)
   Genes: gene-HLX43_05360
   MetaNetX MNXR134891

83. 9-methyl-trans-dec-2-enoyl-ACP:NAD+ oxidoreductase (A-specific) (rxn05441_c0), EC 1.3.1.0
   NADH + H+ + 9-methyl-trans-dec-2-enoyl-ACP => NAD + 9-methyl-decanoyl-ACP  (cytosol)
   Genes: gene-HLX43_09645
   MetaNetX MNXR134938

84. 10-methyl-trans-dodec-2-enoyl-ACP:NAD+ oxidoreductase (A-specific) (rxn05436_c0), EC 1.3.1.0
   NADH + H+ + 10-methyl-trans-dodec-2-enoyl-ACP => NAD + 10-methyl-dodecanoyl-ACP  (cytosol)
   Genes: gene-HLX43_09645
   MetaNetX MNXR134933

85. FACOAL140(ISO) (rxn05247_c0), EC 6.2.1.3
   ATP + CoA + fa1 => PPi + AMP + fa1coa  (cytosol)
   Genes: gene-HLX43_07665 and gene-HLX43_05125 and gene-HLX43_09250 and gene-HLX43_03580
   MetaNetX MNXR134815

86. isopentadecanoyl-CDPdiacylglycerol-serine O-phosphatidyltransferase (rxn10229_c0), EC 2.7.8.8
   L-Serine + CDP-1,2-diisopentadecanoylglycerol => CMP + 2 H+ + Diisopentadecanoylphosphatidylserine  (cytosol)
   Genes: gene-HLX43_06270
   MetaNetX MNXR136225

87. isoheptadecanoyl-CDPdiacylglycerol-serine O-phosphatidyltransferase (rxn10226_c0), EC 2.7.8.8
   L-Serine + CDP-1,2-diisoheptadecanoylglycerol => CMP + 2 H+ + Diisoheptadecanoylphosphatidylserine  (cytosol)
   Genes: gene-HLX43_06270
   MetaNetX MNXR136222

88. 4-methyl-trans-pent-2-enoyl-ACP:NAD+ oxidoreductase (A-specific) (rxn05445_c0), EC 1.3.1.0
   NADH + H+ + 4-methyl-trans-pent-2-enoyl-ACP => NAD + 4-methyl-pentanoyl-ACP  (cytosol)
   Genes: gene-HLX43_09645
   MetaNetX MNXR134942

89. 12-methyl-trans-tridec-2-enoyl-ACP:NAD+ oxidoreductase (A-specific) (rxn05449_c0), EC 1.3.1.0
   NADH + H+ + 12-methyl-trans-tridec-2-enoyl-ACP => NAD + 12-methyl-tridecanoyl-ACP  (cytosol)
   Genes: gene-HLX43_09645
   MetaNetX MNXR134946

90. peptide-methionine:thioredoxin-disulfide S-oxidoreductase (rxn07438_c0), EC 1.8.4.12
   H2O + trdox + Peptide-L-methionine <=> trdrd + Peptide-L-methionine (R)-S-oxide  (cytosol)
   Genes: gene-HLX43_08195
   KEGG R07607; MetaNetX MNXR111211

91. FACOAL170(ISO) (rxn05252_c0), EC 6.2.1.3
   ATP + CoA + fa11 => PPi + AMP + fa11coa  (cytosol)
   Genes: gene-HLX43_07665 and gene-HLX43_05125 and gene-HLX43_09250 and gene-HLX43_03580
   MetaNetX MNXR134820

92. isohexadecanoyl-UDP-glucosyltransferase (monoglucosyl) (rxn10288_c0)
   UDP-glucose + 1,2-Diisohexadecanoyl-sn-glycerol <=> UDP + Monoglucosyl-1,2 diisohexadecanoylglycerol  (cytosol)
   Genes: gene-HLX43_14235 and gene-HLX43_04230
   MetaNetX MNXR136284

93. isohexadecanoyl-UDP-glucosyltransferase (diglucosyl) (rxn10279_c0)
   UDP-glucose + Monoglucosyl-1,2 diisohexadecanoylglycerol <=> UDP + Diglucosyl-1,2 diisohexadecanoylglycerol  (cytosol)
   Genes: gene-HLX43_14235 and gene-HLX43_04230
   MetaNetX MNXR136275

94. isohexadecanoyl-lipoteichoic acid synthesis (n=24), linked, unsubstituted (rxn10297_c0), EC 2.7.8.12
   24 CDPglycerol + Diglucosyl-1,2 diisohexadecanoylglycerol <=> 24 CMP + 24 H+ + Isohexadecanoyllipoteichoic acid (n=24), linked, unsubstituted  (cytosol)
   Genes: gene-HLX43_03940
   MetaNetX MNXR136293

95. isohexadecanoyl-lipoteichoic acid synthesis (n=24), linked, N-acetylglucosamine substituted (rxn10315_c0), EC 2.7.8.-
   24 UDP-N-acetylglucosamine + Isohexadecanoyllipoteichoic acid (n=24), linked, unsubstituted <=> 24 UDP + Isohexadecanoyllipoteichoic acid (n=24), linked, N-acetyl-D-glucosamine  (cytosol)
   Genes: gene-HLX43_09460
   MetaNetX MNXR136311

96. palmitoyl-UDP-glucosyltransferase (monoglucosyl) (rxn10280_c0)
   UDP-glucose + 1,2-Diacyl-sn-glycerol dihexadecanoyl <=> UDP + Monoglucosyl-1,2 dipalmitoylglycerol  (cytosol)
   Genes: gene-HLX43_14235 and gene-HLX43_04230
   MetaNetX MNXR136276

97. palmitoyl-UDP-glucosyltransferase (diglucosyl) (rxn10271_c0)
   UDP-glucose + Monoglucosyl-1,2 dipalmitoylglycerol <=> UDP + Diglucosyl-1,2 dipalmitoylglycerol  (cytosol)
   Genes: gene-HLX43_14235 and gene-HLX43_04230
   MetaNetX MNXR136267

98. palmitoyl-lipoteichoic acid synthesis (n=24), linked, unsubstituted (rxn10289_c0), EC 2.7.8.12
   24 CDPglycerol + Diglucosyl-1,2 dipalmitoylglycerol <=> 24 CMP + 24 H+ + Palmitoyllipoteichoic acid (n=24), linked, unsubstituted  (cytosol)
   Genes: gene-HLX43_03940
   MetaNetX MNXR136285

99. palmitoyl-lipoteichoic acid synthesis (n=24), linked, N-acetylglucosamine substituted (rxn10307_c0), EC 2.7.8.-
   24 UDP-N-acetylglucosamine + Palmitoyllipoteichoic acid (n=24), linked, unsubstituted <=> 24 UDP + Palmitoyllipoteichoic acid (n=24), linked, N-acetyl-D-glucosamine  (cytosol)
   Genes: gene-HLX43_09460
   MetaNetX MNXR136303

100. 14-methyl-trans-hexa-dec-2-enoyl-ACP:NAD+ oxidoreductase (A-specific) (rxn05438_c0), EC 1.3.1.0
   NADH + H+ + 14-methyl-trans-hexa-dec-2-enoyl-ACP => NAD + 14-methyl-hexa-decanoyl-ACP  (cytosol)
   Genes: gene-HLX43_09645
   MetaNetX MNXR134935

101. FACOAL150(ISO) (rxn05249_c0), EC 6.2.1.3
   ATP + CoA + fa3 => PPi + AMP + fa3coa  (cytosol)
   Genes: gene-HLX43_07665 and gene-HLX43_09250 and gene-HLX43_05125 and gene-HLX43_03580
   MetaNetX MNXR134817

102. anteisoheptadecanoyl-CDPdiacylglycerol:sn-glycerol-3-phosphate 3-phosphatidyltransferase (rxn10260_c0), EC 2.7.8.5
   Glycerol-3-phosphate + CDP-1,2-dianteisoheptadecanoylglycerol <=> CMP + Dianteisoheptadecanoylphosphatidylglycerophosphate  (cytosol)
   Genes: gene-HLX43_00485
   MetaNetX MNXR136256

103. isoheptadecanoyl-CDPdiacylglycerol:sn-glycerol-3-phosphate 3-phosphatidyltransferase (rxn10259_c0), EC 2.7.8.5
   Glycerol-3-phosphate + CDP-1,2-diisoheptadecanoylglycerol <=> CMP + Diisoheptadecanoylphosphatidylglycerophosphate  (cytosol)
   Genes: gene-HLX43_00485
   MetaNetX MNXR136255

104. 4-methyl-trans-hex-2-enoyl-ACP:NAD+ oxidoreductase (A-specific) (rxn05433_c0), EC 1.3.1.0
   NADH + H+ + 4-methyl-trans-hex-2-enoyl-ACP => NAD + 4-methyl-hexanoyl-ACP  (cytosol)
   Genes: gene-HLX43_09645
   MetaNetX MNXR134930

105. 6-phospho-beta-D-glucosyl-(1->4)-D-glucose 6-phosphoglucohydrolase (rxn00608_c0), EC 3.2.1.86
   H2O + cellobiose 6-phoshate => D-Glucose + D-glucose-6-phosphate  (cytosol)
   Genes: gene-HLX43_14275
   Rhea 10775; KEGG R00839; MetaNetX MNXR96758

106. 8-methyl-trans-non-2-enoyl-ACP:NAD+ oxidoreductase (A-specific) (rxn05447_c0), EC 1.3.1.0
   NADH + H+ + 8-methyl-trans-non-2-enoyl-ACP => NAD + 8-methyl-nonanoyl-ACP  (cytosol)
   Genes: gene-HLX43_09645
   MetaNetX MNXR134944

107. CDP-glycerol:poly(glycerophosphate) glycerophosphotransferase (rxn10192_c0), EC 2.7.8.12
   45 CDPglycerol + N-Acetyl-beta-D-mannosaminyl-1,4-N-acetyl-D- glucosaminyldiphosphoundecaprenol <=> 45 CMP + 45 H+ + Prenol-45n teichoic acid  (cytosol)
   Genes: gene-HLX43_03940
   MetaNetX MNXR136194

108. rxn04133 (rxn04133_c0)
   H2O + 5-Hydroxyisourate => CO2 + H+ + Allantoin  (cytosol)
   KEGG R06064; MetaNetX MNXR110013, MNXR134600

109. isopentadecanoyl-UDP-glucosyltransferase (monoglucosyl) (rxn10286_c0)
   UDP-glucose + 1,2-Diisopentadecanoyl-sn-glycerol <=> UDP + Monoglucosyl-1,2 diisopentadecanoylglycerol  (cytosol)
   Genes: gene-HLX43_14235 and gene-HLX43_04230
   MetaNetX MNXR136282

110. isopentadecanoyl-UDP-glucosyltransferase (diglucosyl) (rxn10277_c0)
   UDP-glucose + Monoglucosyl-1,2 diisopentadecanoylglycerol <=> UDP + Diglucosyl-1,2 diisopentadecanoylglycerol  (cytosol)
   Genes: gene-HLX43_14235 and gene-HLX43_04230
   MetaNetX MNXR136273

111. isopentadecanoyl-lipoteichoic acid synthesis (n=24), linked, unsubstituted (rxn10295_c0), EC 2.7.8.12
   24 CDPglycerol + Diglucosyl-1,2 diisopentadecanoylglycerol <=> 24 CMP + 24 H+ + Isopentadecanoyllipoteichoic acid (n=24), linked, unsubstituted  (cytosol)
   Genes: gene-HLX43_03940
   MetaNetX MNXR136291

112. isopentadecanoyl-lipoteichoic acid synthesis (n=24), linked, N-acetylglucosamine substituted (rxn10313_c0), EC 2.7.8.-
   24 UDP-N-acetylglucosamine + Isopentadecanoyllipoteichoic acid (n=24), linked, unsubstituted <=> 24 UDP + Isopentadecanoyllipoteichoic acid (n=24), linked, N-acetyl-D-glucosamine  (cytosol)
   Genes: gene-HLX43_09460
   MetaNetX MNXR136309

113. myristoyl-UDP-glucosyltransferase (monoglucosyl) (rxn10281_c0)
   UDP-glucose + 1,2-Diacyl-sn-glycerol ditetradecanoyl <=> UDP + Monoglucosyl-1,2 dimyristoylglycerol  (cytosol)
   Genes: gene-HLX43_14235 and gene-HLX43_04230
   MetaNetX MNXR136277

114. myristoyl-UDP-glucosyltransferase (diglucosyl) (rxn10272_c0)
   UDP-glucose + Monoglucosyl-1,2 dimyristoylglycerol <=> UDP + Diglucosyl-1,2 dimyristoylglycerol  (cytosol)
   Genes: gene-HLX43_14235 and gene-HLX43_04230
   MetaNetX MNXR136268

115. myristoyl-lipoteichoic acid synthesis (n=24), linked, unsubstituted (rxn10290_c0), EC 2.7.8.12
   24 CDPglycerol + Diglucosyl-1,2 dimyristoylglycerol <=> 24 CMP + 24 H+ + Myristoyllipoteichoic acid (n=24), linked, unsubstituted  (cytosol)
   Genes: gene-HLX43_03940
   MetaNetX MNXR136286

116. myristoyl-lipoteichoic acid synthesis (n=24), linked, N-acetylglucosamine substituted (rxn10308_c0), EC 2.7.8.-
   24 UDP-N-acetylglucosamine + Myristoyllipoteichoic acid (n=24), linked, unsubstituted <=> 24 UDP + Myristoyllipoteichoic acid (n=24), linked, N-acetyl-D-glucosamine  (cytosol)
   Genes: gene-HLX43_09460
   MetaNetX MNXR136304

117. Cystathionine L-homocysteine-lyase (deaminating) (rxn00950_c0), EC 4.4.1.8
   H2O + Cystathionine => NH3 + Pyruvate + Homocysteine  (cytosol)
   Genes: gene-HLX43_01005 and gene-HLX43_04845
   Rhea 13966; KEGG R01285; MetaNetX MNXR132627

118. UTP:pyruvate 2-O-phosphotransferase (rxn00460_c0), EC 2.7.1.40
   Pyruvate + UTP => UDP + Phosphoenolpyruvate + H+  (cytosol)
   Genes: gene-HLX43_03100
   Rhea 56951; KEGG R00659; MetaNetX MNXR103372

119. CTP:pyruvate 2-O-phosphotransferase (rxn00411_c0), EC 2.7.1.40
   Pyruvate + CTP => Phosphoenolpyruvate + H+ + CDP  (cytosol)
   Genes: gene-HLX43_03100
   Rhea 56955; KEGG R00572; MetaNetX MNXR103373

120. isotetradecanoyl-CDPdiacylglycerol:sn-glycerol-3-phosphate 3-phosphatidyltransferase (rxn10261_c0), EC 2.7.8.5
   Glycerol-3-phosphate + CDP-1,2-diisotetradecanoylglycerol <=> CMP + Diisotetradecanoylphosphatidylglycerophosphate  (cytosol)
   Genes: gene-HLX43_00485
   MetaNetX MNXR136257

121. 5-methyl-trans-hex-2-enoyl-ACP:NAD+ oxidoreductase (A-specific) (rxn05439_c0), EC 1.3.1.0
   NADH + H+ + 5-methyl-trans-hex-2-enoyl-ACP => NAD + 5-methyl-hexanoyl-ACP  (cytosol)
   Genes: gene-HLX43_09645
   MetaNetX MNXR134936

122. (S)-2-Aceto-2-hydroxybutanoate pyruvate-lyase (carboxylating) (rxn03194_c0), EC 2.2.1.6
   2-Oxobutyrate + 2-Hydroxyethyl-ThPP <=> TPP + 2-Aceto-2-hydroxybutanoate  (cytosol)
   Genes: gene-HLX43_06990 and gene-HLX43_06985
   Rhea 33694; KEGG R04673; MetaNetX MNXR95215, MNXR134462

123. RXN-13329 (rxn23589_c0)
   NH3 + Glyoxalate => H2O + Iminoglycine  (cytosol)
   Rhea 33350, 33348; KEGG R10245; MetaNetX MNXR113603

Genes: gene-HLX43_07665, gene-HLX43_05125, gene-HLX43_09250, gene-HLX43_03580, gene-HLX43_09645, gene-HLX43_03940, gene-HLX43_14235, gene-HLX43_04230, gene-HLX43_02690, gene-HLX43_12670, gene-HLX43_00980, gene-HLX43_01965, gene-HLX43_10465, gene-HLX43_05350, gene-HLX43_05835, gene-HLX43_01970, gene-HLX43_01995, gene-HLX43_12170, gene-HLX43_01990, gene-HLX43_07830, gene-HLX43_15970, gene-HLX43_08100, gene-HLX43_09130, gene-HLX43_09165, gene-HLX43_12880, gene-HLX43_06270, gene-HLX43_13185, gene-HLX43_00485, gene-HLX43_05360, gene-HLX43_10390, gene-HLX43_14645, gene-HLX43_03595, gene-HLX43_09050, gene-HLX43_07575, gene-HLX43_03100, gene-HLX43_09630, gene-HLX43_09460, gene-HLX43_08115, gene-HLX43_16055, gene-HLX43_00700, gene-HLX43_02685, gene-HLX43_02005, gene-HLX43_02925, gene-HLX43_14250, gene-HLX43_02930, gene-HLX43_07525, gene-HLX43_08105, gene-HLX43_01575, gene-HLX43_14500, gene-HLX43_13135, gene-HLX43_14495, gene-HLX43_00435, gene-HLX43_05895, gene-HLX43_03170, gene-HLX43_03945, gene-HLX43_02195, gene-HLX43_07555, gene-HLX43_02000, gene-HLX43_01585, gene-HLX43_01615, gene-HLX43_01610, gene-HLX43_13190, gene-HLX43_01650, gene-HLX43_01680, gene-HLX43_07560, gene-HLX43_01580, gene-HLX43_01660, gene-HLX43_06390, gene-HLX43_09125, gene-HLX43_02200, gene-HLX43_14075, gene-HLX43_01695, gene-HLX43_15740, gene-HLX43_02335, gene-HLX43_01570, gene-HLX43_01665, gene-HLX43_12995, gene-HLX43_12075, gene-HLX43_01690, gene-HLX43_10925, gene-HLX43_03685, gene-HLX43_00970, gene-HLX43_01685, gene-HLX43_05270, gene-HLX43_01540, gene-HLX43_00955, gene-HLX43_01625, gene-HLX43_02225, gene-HLX43_12825, gene-HLX43_15990, gene-HLX43_13875, gene-HLX43_01545, gene-HLX43_02795, gene-HLX43_02900, gene-HLX43_01645, gene-HLX43_12800, gene-HLX43_13095, gene-HLX43_01635, gene-HLX43_00125, gene-HLX43_01145, gene-HLX43_14920, gene-HLX43_10565, gene-HLX43_03695, gene-HLX43_01675, gene-HLX43_03690, gene-HLX43_01620, gene-HLX43_07535, gene-HLX43_01590, gene-HLX43_02250, gene-HLX43_01640, gene-HLX43_08975, gene-HLX43_02205, gene-HLX43_02260, gene-HLX43_01655, gene-HLX43_02510, gene-HLX43_01670, gene-HLX43_15575, gene-HLX43_00115, gene-HLX43_07540, gene-HLX43_10470, gene-HLX43_02630, gene-HLX43_01630, gene-HLX43_00245, gene-HLX43_07530, gene-HLX43_02210, gene-HLX43_02155, gene-HLX43_01325, gene-HLX43_06280, gene-HLX43_06285, gene-HLX43_00795, gene-HLX43_04695, gene-HLX43_00360, gene-HLX43_08195, gene-HLX43_14275, gene-HLX43_09525, gene-HLX43_01005, gene-HLX43_04845, gene-HLX43_06990, gene-HLX43_06985